Bile acid metabolism in Salmonella enterica subsp enterica serovar Newport str Levine 1
Subsystem of AGORA2 Salmonella enterica subsp enterica serovar Newport str Levine 1, a genome-scale metabolic model of Salmonella enterica subsp enterica serovar Newport str Levine 1, version 2.01. It holds 3 reactions and 2 genes.

1. Glycodeoxycholate hydrolysis by bile salt hydrolase (EC 3.5.1.24), periplasmatic (GDCABSHepp)
   Glycodeoxycholic Acid + H2O → deoxycholic acid + Glycine + H+  (periplasm)

2. rxn03289 (HC01459OR)
   3alpha,7alpha,12alpha,24-Tetrahydroxy-5beta-cholestanoyl-CoA + NAD+ ⇌ 3alpha,7alpha,12alpha-trihydroxy-24-oxo-5beta-cholestan-26-oyl-CoA(4-) + H+ + NADH  (cytosol)
   Genes: SEENLE01_RS07355 or SEENLE01_RS23820

3. Taurodeoxycholate hydrolysis by bile salt hydrolase (EC 3.5.1.24), periplasmatic (TDCABSHepp)
   H2O + Taurodeoxycholic acid → deoxycholic acid + Taurine  (periplasm)